Vitamin B6 metabolism in Levilactobacillus brevis
Subsystem of Lactobacillus brevis strain HF01 (Tjmoutinho/Lactobacillus), a genome-scale metabolic model of Levilactobacillus brevis. It holds 5 reactions and 2 genes.
The model file names no subsystems; reactions are grouped by the subsystem or pathway that their identifiers have in BiGG, VMH, KEGG or MetaCyc, so a group may be only a fragment of its pathway.

1. D-erythrose 4-phosphate:NAD+ oxidoreductase, EC 1.2.1.72
   H2O + NAD + D-Erythrose4-phosphate → NADH + 2 H+ + 4-Phosphoerythronate  (cytosol)
   Genes: 1580_._131_._peg_._2481

2. ATP:pyridoxal 5'-phosphotransferase, EC 2.7.1.35
   ATP + Pyridoxal ⇌ ADP + Pyridoxal phosphate + H+  (cytosol)
   Genes: 1580_._131_._peg_._1827

3. ATP:pyridoxine 5'-phosphotransferase, EC 2.7.1.-, 2.7.1.35
   ATP + Pyridoxol ⇌ ADP + H+ + Pyridoxine phosphate  (cytosol)
   Genes: 1580_._131_._peg_._1827

4. ATP:pyridoxal 5'-phosphotransferase, EC 2.7.1.35
   ATP + PM ⇌ ADP + H+ + Pyridoxamine phosphate  (cytosol)
   Genes: 1580_._131_._peg_._1827

5. Pyridoxal 5-phosphate synthase
   L-Glutamine + Glyceraldehyde3-phosphate + D-Ribulose5-phosphate → 3 H2O + Phosphate + Pyridoxal phosphate + L-Glutamate + H+  (cytosol)